A KEGG organism pathway
Organism: Acidovorax sp. 1608163 (Prokaryotes > Bacteria > Betaproteobacteria > Acidovorax)
Derived from the reference map by orthology, which does not show that the pathway is active here.
Only part of this genome's gene assignments is listed here.

[Reactions]
* 2-Hydroxy-2,4-pentadienoate => 4-Hydroxy-2-oxopentanoate. 2-Hydroxy-2,4-pentadienoate + H2O <=> 4-Hydroxy-2-oxopentanoate (R02601, EC 4.2.1.80). Catalysed by 2-keto-4-pentenoate hydratase: EAG14_02255, EAG14_09080.
* 2-Hydroxymuconate <=> gamma-Oxalocrotonate (R03966, EC 5.3.2.6). Catalysed by 4-oxalocrotonate tautomerase: EAG14_01660.

Name of this pathway: Dioxin degradation - Acidovorax sp. 1608163
KEGG pathway acio00621
Class: Metabolism > Xenobiotics biodegradation and metabolism
